One subsystem of AGORA2 Bacillus cereus ATCC 4342, a genome-scale metabolic model of Bacillus cereus ATCC 4342, version 2.01: 12 reactions and 10 genes.

1. Cobinamide adenyltransferase, EC 2.5.1.17
   ATP + Cobinamide + H+ <=> Adenosyl cobinamide + triphosphate(5-)  (cytosol)
   MetaNetX MNXR81868

2. Adenosyl cobinamide kinase, EC 2.7.1.156
   Adenosyl cobinamide + ATP => Adenosyl cobinamide phosphate + ADP + H+  (cytosol)
   MetaNetX MNXR81559

3. Adenosyl cobinamide phosphate guanyltransferase, EC 2.7.1.156
   Adenosyl cobinamide phosphate + GTP + H+ => Adenosine-GDP-cobinamide + Diphosphate  (cytosol)
   MetaNetX MNXR356

4. Adenosylcobalamin 5-phosphate synthase, EC 3.1.3.73
   Adenosine-GDP-cobinamide + N1-(alpha-D-ribosyl)-5,6-dimethylbenzimidazole => Adenosylcobalamin + GMP + H+  (cytosol)
   MetaNetX MNXR81563

5. precorrin-5 C1-methyltransferase, EC 2.1.1.-
   S-Adenosyl-L-methionine + cobalt-precorrin 5 + H2O => Acetaldehyde + S-Adenosyl-L-homocysteine + cobalt-precorrin 6 + H+  (cytosol)
   Genes: WP_000428850.1 or BF35_RS07625
   MetaNetX MNXR68569

6. S adenosyl L methionine precorrin 1 C methyltransferase
   S-Adenosyl-L-methionine + Precorrin 1 <=> S-Adenosyl-L-homocysteine + dihydrosirohydrochlorin  (cytosol)
   Genes: BF35_RS06530 or BF35_RS03235
   MetaNetX MNXR6043

7. S adenosyl L methionine uroporphyrinogen III C methyltransferase
   S-Adenosyl-L-methionine + Uroporphyrinogen III <=> S-Adenosyl-L-homocysteine + H+ + Precorrin 1  (cytosol)
   Genes: BF35_RS03235 or BF35_RS06530
   MetaNetX MNXR5475

8. sirohydrochlorin dehydrogenase (NAD), EC 1.3.1.76, 2.1.1.107
   dihydrosirohydrochlorin + NAD+ => H+ + NADH + sirohydrochlorin  (cytosol)
   Genes: 526977.3.1005_2.peg or 526977.3.1007_1.peg or 526977.3.1674_1.peg or 526977.3.1676_2.peg
   MetaNetX MNXR69898

9. sirohydrochlorin ferrochelatase, EC 2.1.1.107, 1.3.1.76, 4.99.1.4
   Fe2+ + sirohydrochlorin => 3 H+ + Siroheme  (cytosol)
   MetaNetX MNXR69900

10. Oxygen Independent coproporphyrinogen-III oxidase, EC 1.3.99.22
   2 S-Adenosyl-L-methionine + Coproporphyrinogen III => 2 CO2 + 2 5-Deoxyadenosine + 2 L-methionine + Protoporphyrinogen IX  (cytosol)
   Genes: BF35_RS09135
   MetaNetX MNXR1273

11. cob(I)yrinic acid a,c-diamide adenosyltransferase, EC 2.5.1.17
   ATP + Cob(I)yrinate a,c diamide + H+ => Adenosyl cobyrinate diamide + triphosphate(5-)  (cytosol)
   Genes: 526977.3.1058_31.peg
   MetaNetX MNXR82082

12. alpha-ribazole 5-phosphate phosphatase, EC 3.1.3.-
   N1-(5-Phospho-alpha-D-ribosyl)-5,6-dimethylbenzimidazole + H2O => phosphate + N1-(alpha-D-ribosyl)-5,6-dimethylbenzimidazole  (cytosol)
   MetaNetX MNXR4671

Genes: WP_000428850.1, BF35_RS07625, BF35_RS09135, 526977.3.1058_31.peg, BF35_RS06530, BF35_RS03235, 526977.3.1005_2.peg, 526977.3.1007_1.peg, 526977.3.1674_1.peg, 526977.3.1676_2.peg

Subsystem: Vitamin B12 metabolism